De Novo Triacylglycerol Biosynthesis TG(10:0/a-21:0/a-17:0) (SMP0032023, PW032922)

Organism: Homo sapiens
Category: Metabolite Pathway / Metabolic

Reactions:
1. NADH + Dihydroxyacetone phosphate + Hydrogen Ion => NAD + Glycerol 3-phosphate; enzyme: Glycerol-3-phosphate dehydrogenase [NAD(+)], cytoplasmic (GPD1)
2. Decanoyl-CoA + Glycerol 3-phosphate => Coenzyme A + LPA(10:0/0:0); enzyme: Glycerol-3-phosphate acyltransferase 1, mitochondrial (GPAM)
3. Anteisoheneicosanoyl-CoA + LPA(10:0/0:0) => Coenzyme A + PA(10:0/a-21:0); enzyme: 1-acyl-sn-glycerol-3-phosphate acyltransferase alpha (AGPAT1)
4. Water + PA(10:0/a-21:0) => DG(10:0/a-21:0/0:0) + Phosphate; enzyme: Phosphatidate phosphatase LPIN1 (LPIN1)
5. Anteisoheptadecanoyl-CoA + DG(10:0/a-21:0/0:0) => Coenzyme A + TG(10:0/a-21:0/a-17:0); enzyme: Diacylglycerol O-acyltransferase 1 (DGAT1)

Linked pathways:
Glycolysis via Dihydroxyacetone phosphate

Proteins:
Glycerol-3-phosphate acyltransferase 1, mitochondrial (GPAM, Q9HCL2); Glycerol-3-phosphate dehydrogenase [NAD(+)], cytoplasmic (GPD1, P21695); 1-acyl-sn-glycerol-3-phosphate acyltransferase alpha (AGPAT1, Q99943); Diacylglycerol O-acyltransferase 1 (DGAT1, O75907); Phosphatidate phosphatase LPIN1 (LPIN1, Q14693)

Metabolites:
Anteisoheneicosanoyl-CoA; Anteisoheptadecanoyl-CoA; Coenzyme A; DG(10:0/a-21:0/0:0); Decanoyl-CoA; Dihydroxyacetone phosphate; Glycerol 3-phosphate; Hydrogen Ion; LPA(10:0/0:0); NAD; NADH; PA(10:0/a-21:0); Phosphate; TG(10:0/a-21:0/a-17:0); Water

Summary:
A triglyceride (TG, triacylglycerol, TAG, or triacylglyceride) is an ester derived from glycerol and three fatty acids. Triglycerides are the main constituents of body fat in humans and other animals, as well as vegetable fat. They are also present in the blood to enable the bidirectional transference of adipose fat and blood glucose from the liver, and are a major component of human skin oils. (Wikipedia) De novo biosynthesis of triglycerides is also known as the phosphatidic acid pathway, and it is mainly associated with the liver and adipose tissue. All membrane-localized enzymes are coloured dark green in the image. First, dihydroxyacetone phosphate (or glycerone phosphate) from glycolysis is used by the cytosolic enzyme glycerol-3-phosphate dehydrogenase [NAD(+)] to synthesize sn-glycerol 3-phosphate. Second, the mitochondrial outer membrane enzyme glycerol-3-phosphate acyltransferase esterifies an acyl-group to the sn-1 position of sn-glycerol 3-phosphate to form 1-acyl-sn-glycerol 3-phosphate (lysophosphatidic acid or LPA). The next three steps are localized to the endoplasmic reticulum membrane. The enzyme 1-acyl-sn-glycerol-3-phosphate acyltransferase converts LPA into phosphatidic acid (1,2-diacyl-sn-glycerol 3-phosphate) by esterifying an acyl-group to the sn-2 position of the glycerol backbone. Next, magnesium-dependent phosphatidate phosphatase catalyzes the conversion of phosphatidic acid into diacylglycerol. Last, the enzyme diacylglycerol O-acyltransferase synthesizes triacylglycerol from diacylglycerol and a fatty acyl-CoA.

References:
PMID 18238778, PMID 21873652, PMID 16214399, PMID 8944226, PMID 24549054, PMID 7772607, PMID 14702039, PMID 17974005